Cardiolipin Biosynthesis CL(14:0/14:0/i-17:0/i-18:0) (SMP0273671)

Organism: Mus musculus
Category: Metabolite Pathway / Metabolic

Summary
Cardiolipin (CL) is an important component of the inner mitochondrial membrane where it constitutes about 20% of the total lipid composition. It is essential for the optimal function of numerous enzymes that are involved in mitochondrial energy metabolism (Wikipedia). Cardiolipin biosynthesis occurs mainly in the mitochondria, but there also exists an alternative synthesis route for CDP-diacylglycerol that takes place in the endoplasmic reticulum. This second route may supplement this pathway. All membrane-localized enzymes are coloured dark green in the image. First, dihydroxyacetone phosphate (or glycerone phosphate) from glycolysis is used by the cytosolic enzyme glycerol-3-phosphate dehydrogenase [NAD(+)] to synthesize sn-glycerol 3-phosphate. Second, the mitochondrial outer membrane enzyme glycerol-3-phosphate acyltransferase esterifies an acyl-group to the sn-1 position of sn-glycerol 3-phosphate to form 1-acyl-sn-glycerol 3-phosphate (lysophosphatidic acid or LPA). Third, the enzyme 1-acyl-sn-glycerol-3-phosphate acyltransferase converts LPA into phosphatidic acid (PA or 1,2-diacyl-sn-glycerol 3-phosphate) by esterifying an acyl-group to the sn-2 position of the glycerol backbone. PA is then transferred to the inner mitochondrial membrane to continue cardiolipin synthesis. Fourth, magnesium-dependent phosphatidate cytidylyltransferase catalyzes the conversion of PA into CDP-diacylglycerol. Fifth, CDP-diacylglycerol--glycerol-3-phosphate 3-phosphatidyltransferase synthesizes phosphatidylglycerophosphate (PGP). Sixth, phosphatidylglycerophosphatase and protein-tyrosine phosphatase dephosphorylates PGP to form phosphatidylglycerol (PG). Last, cardiolipin synthase catalyzes the synthesis of cardiolipin by transferring a phosphatidyl group from a second CDP-diacylglycerol to PG. It requires a divalent metal cation cofactor.

Reactions among these elements
1. Dihydroxyacetone phosphate + NADH => Glycerol 3-phosphate + NAD; catalyst: Glycerol-3-phosphate dehydrogenase [NAD(+)], cytoplasmic (Gpd1)
2. CDP-DG(14:0/14:0) + Glycerol 3-phosphate => PGP(14:0/14:0) + Cytidine monophosphate; catalyst: CDP-diacylglycerol--glycerol-3-phosphate 3-phosphatidyltransferase, mitochondrial
3. Tetradecanoyl-CoA  + Glycerol 3-phosphate => Coenzyme A + LysoPA(14:0/0:0); catalyst: Glycerol-3-phosphate acyltransferase (Gpam), glycerol-3-phosphate acyltransferase
4. LysoPA(14:0/0:0) + Tetradecanoyl-CoA  => Coenzyme A + PA(14:0/14:0); catalyst: 1-Acyl-sn-glycerol-3-phosphate acyltransferase epsilon

Proteins
Glycerol-3-phosphate dehydrogenase [NAD(+)], cytoplasmic (Gpd1, P13707); Glycerol-3-phosphate dehydrogenase [NAD(+)], cytoplasmic (Gpd1, Q5DTS5); 1-Acyl-sn-glycerol-3-phosphate acyltransferase epsilon (Agpat5, Q9D1E8); 1-acyl-sn-glycerol-3-phosphate acyltransferase epsilon (Agpat5, Q8CGN6); Phosphatidate cytidylyltransferase 2 (Cds2, Q99L43); Phosphatidate cytidylyltransferase 2 (Cds2, Q6NSU1); CDP-diacylglycerol--glycerol-3-phosphate 3-phosphatidyltransferase, mitochondrial (Pgs1, Q8BHF7); CDP-diacylglycerol--glycerol-3-phosphate 3-phosphatidyltransferase, mitochondrial (Pgs1, Q8R4R7); Phosphatidylglycerophosphatase and protein-tyrosine phosphatase 1 (Ptpmt1, Q66GT5); Phosphatidylglycerophosphatase and protein-tyrosine phosphatase 1 (Ptpmt1, Q9D622); Glycerol-3-phosphate acyltransferase; Cardiolipin synthase

Genes in the diagram
Gpam, Crls1

Metabolites
CDP-DG(14:0/14:0); CDP-DG(i-17:0/i-18:0); Coenzyme A; Cytidine monophosphate; Cytidine triphosphate; Dihydroxyacetone phosphate; Glycerol 3-phosphate; Hydrogen Ion; LysoPA(14:0/0:0); NAD; NADH; PA(14:0/14:0); PG(16:0/16:0); PGP(14:0/14:0); Phosphate; Pyrophosphate; Tetradecanoyl-CoA ; Water

References
PMID 3027100, PMID 3755721, PMID 3015943, PMID 1721057, PMID 16682971, PMID 16141072